Alanine and aspartate metabolism in Helicobacter pylori UM045
Subsystem of AGORA2 Helicobacter pylori UM045, a genome-scale metabolic model of Helicobacter pylori UM045, version 2.01. It holds 10 reactions and 10 genes.
Reactions are grouped by the subsystem they have in other AGORA2 strains.

1. L-alanine dehydrogenase, EC 1.4.1.1
   L-alanine + H2O + NAD+ => H+ + NADH + Ammonium + Pyruvate  (cytoplasm)
   Genes: 1287065.3.101.peg

2. Alanine Racemase, EC 5.1.1.1
   L-alanine <=> D-alanine  (cytoplasm)
   Genes: 1287065.3.1081.peg

3. D-alanine--D-alanine ligase (EC 6.3.2.4)
   2 D-alanine + ATP => ADP + D-Alanyl-D-alanine + H+ + phosphate  (cytoplasm)

4. D-Amino acid dehydrogenase, EC 1.4.99.1
   D-alanine + FAD + H2O => FADH2 + Ammonium + Pyruvate  (cytoplasm)
   Genes: H268_RS0105510

5. Argininosuccinate Lyase, EC 4.3.2.1
   N(omega)-(L-Arginino)succinate <=> L-arginine + Fumarate  (cytoplasm)
   Genes: 1287065.3.1319_25.peg

6. L Aspartate ammonia ligase ADP forming, irreversible
   L-aspartate + ATP + Ammonium => ADP + L-asparagine + H+ + phosphate  (cytoplasm)
   Genes: WP_024117786.1

7. L-Asparagine:hydroxylamine gamma-aspartyltransferase
   L-asparagine + H+ + Hydroxylamine <=> L-Aspartylhydroxamate + Ammonium  (cytoplasm)
   Genes: WP_024117619.1

8. L-Asparagine Amidohydrolase / Cyanoamino Acid Metabolism / Nitrogen Metabolism Ec:3.5.1.1 Ec:3.5.1.38
   L-asparagine + H2O => L-aspartate + Ammonium  (cytoplasm)
   Genes: 1287065.3.1419_15.peg

9. L-aspartase, EC 4.3.1.1
   L-aspartate => Fumarate + Ammonium  (cytoplasm)
   Genes: WP_001217495.1 or H268_RS0107040

10. Aspartate Transaminase, EC 2.6.1.1
   2-Oxoglutarate + L-aspartate <=> L-glutamate + Oxaloacetate  (cytoplasm)
   Genes: 1287065.3.661.peg

Genes: 1287065.3.101.peg, 1287065.3.1081.peg, 1287065.3.1319_25.peg, WP_024117786.1, WP_001217495.1, H268_RS0107040, 1287065.3.661.peg, H268_RS0105510, WP_024117619.1, 1287065.3.1419_15.peg